AGORA 1.03 Staphylococcus xylosus DMB3-Bh1: beta-Alanine metabolism
Organism: Staphylococcus xylosus DMB3-Bh1
4 reactions and 8 genes.

- 4-Aminobutanal + H2O + NAD+ => 4-Aminobutanoate + 2 H+ + NADH in the cytosol. Aminobutyraldehyde Dehydrogenase (EC 1.2.1.-, 1.2.1.19, 1.2.1.3), encoded by (g.245259.CDS.908 or g.245259.CDS.362 or g.245259.CDS.2225 or g.245259.CDS.943 or g.245259.CDS.500) or g.245259.CDS.1090.
- 4-Aminobutanal + H2O + NADP+ <=> 4-Aminobutanoate + 2 H+ + NADPH in the cytosol. 4-Aminobutyraldehyde:nad[c]+ oxidoreductase, encoded by g.245259.CDS.943 or g.245259.CDS.362 or g.245259.CDS.908 or g.245259.CDS.2225 or g.245259.CDS.500.
- L-aspartate(1-) + H+ => beta-alanine + CO2 in the cytosol. Aspartate 1-Decarboxylase (EC 4.1.1.11, 4.1.1.15), encoded by g.245259.CDS.158 or g.245259.CDS.2503.
- beta-Aminopropion aldehyde + H2O + NAD+ => beta-alanine + 2 H+ + NADH in the cytosol. Beta-Aminopropion Aldehyde:NAD+ Oxidoreductase, encoded by g.245259.CDS.943 or g.245259.CDS.2225 or g.245259.CDS.362 or g.245259.CDS.908 or g.245259.CDS.500.